AGORA2 Acinetobacter baumannii NIPH 70: Histidine metabolism
Organism: Acinetobacter baumannii NIPH 70
17 reactions and 19 genes.

1. ATP phosphoribosyltransferase, EC 2.4.2.17
   ATP + 5-Phospho-alpha-D-ribose 1-diphosphate -> Diphosphate + 1-(5-Phosphoribosyl)-ATP  (cytosol)
   Genes: 1217628.3.2335_2.peg

2. phosphoribosyl-ATP pyrophosphatase, EC 3.6.1.31
   Water + 1-(5-Phosphoribosyl)-ATP -> proton + Diphosphate + 1-(5-Phosphoribosyl)-AMP  (cytosol)
   Genes: 1217628.3.3137_5_4.peg

3. phosphoribosyl-AMP cyclohydrolase, EC 3.5.4.19
   Water + 1-(5-Phosphoribosyl)-AMP -> 1-(5-Phosphoribosyl)-5-[(5-phosphoribosylamino)methylideneamino]imidazole-4-carboxamide  (cytosol)
   Genes: 1217628.3.3137_5_4.peg

4. 1-(5-phosphoribosyl)-5-[(5-phosphoribosylamino)methylideneamino)imidazole-4-carboxamide isomerase, EC 5.3.1.16
   1-(5-Phosphoribosyl)-5-[(5-phosphoribosylamino)methylideneamino]imidazole-4-carboxamide <-> 5-[(5-phospho-1-deoxyribulos-1-ylamino)methylideneamino]-1-(5-phosphoribosyl)imidazole-4-carboxamide  (cytosol)
   Genes: 1217628.3.259_6.peg

5. Imidazole-glycerol-3-phosphate synthase, EC 2.4.2.-
   L-glutamine + 5-[(5-phospho-1-deoxyribulos-1-ylamino)methylideneamino]-1-(5-phosphoribosyl)imidazole-4-carboxamide -> 5-Amino-1-(5-Phospho-D-ribosyl)imidazole-4-carboxamide + D-erythro-1-(Imidazol-4-yl)glycerol 3-phosphate + L-glutamate + proton  (cytosol)
   Genes: 1217628.3.262_7.peg

6. imidazoleglycerol-phosphate dehydratase, EC 4.2.1.19
   D-erythro-1-(Imidazol-4-yl)glycerol 3-phosphate -> Water + 3-(Imidazol-4-yl)-2-oxopropyl phosphate  (cytosol)
   Genes: 1217628.3.263_8.peg

7. Histidinol-phosphate aminotransferase (EC 2.6.1.9)
   2-Oxoglutarate + L-Histidinol phosphate <-> L-glutamate + 3-(Imidazol-4-yl)-2-oxopropyl phosphate  (cytosol)
   Genes: 1217628.3.2880_9.peg

8. histidinol-phosphatase, EC 3.1.3.15
   Water + L-Histidinol phosphate -> L-Histidinol + hydrogenphosphate  (cytosol)

9. histidinol dehydrogenase, EC 1.1.1.23
   Water + L-Histidinol + 2 Nicotinamide adenine dinucleotide -> 3 proton + L-histidine + 2 Nicotinamide adenine dinucleotide - reduced  (cytosol)
   Genes: 1217628.3.2881_15.peg

10. Histidase, EC 4.3.1.3
   L-histidine -> Ammonium + Urocanate  (cytosol)
   Genes: F915_RS06270

11. Urocanase, EC 4.2.1.49
   Water + Urocanate -> 4-Imidazolone-5-propanoate  (cytosol)
   Genes: F915_RS06265

12. Imidazolonepropionase, EC 3.5.2.7
   4-Imidazolone-5-propanoate + Water -> N-Formimidoyl-L-glutamate + proton  (cytosol)
   Genes: F915_RS06280

13. formimidoylglutamase, EC 3.5.3.8
   N-Formimidoyl-L-glutamate + Water + proton -> Formamide + L-glutamate  (cytosol)
   Genes: F915_RS06285

14. L-histidinol:NAD+ oxidoreductase
   L-Histidinol + Nicotinamide adenine dinucleotide <-> proton + L-Histidinal + Nicotinamide adenine dinucleotide - reduced  (cytosol)
   Genes: F915_RS20115

15. L-histidinal:NAD+ oxidoreductase
   Water + L-Histidinal + Nicotinamide adenine dinucleotide -> 2 proton + L-histidine + Nicotinamide adenine dinucleotide - reduced  (cytosol)
   Genes: F915_RS20115

16. Imidazole Acetaldeyde Dehydrogenase, EC 1.2.1.3
   Water + imidazole-4-acetaldehyde + Nicotinamide adenine dinucleotide -> 2 proton + imidazol-4-ylacetate + Nicotinamide adenine dinucleotide - reduced  (cytosol)
   Genes: F915_RS20900 or F915_RS12440 or F915_RS10780 or F915_RS17640 or F915_RS18805

17. iad[c] amidohydrolase, EC 3.5.1.4
   Water + Indole-3-acetamide -> indole-3-acetate + Ammonium  (cytosol)
   Genes: F915_RS18075 or F915_RS14325

Genes: 1217628.3.2335_2.peg, F915_RS06285, F915_RS06270, 1217628.3.2881_15.peg, F915_RS20115, 1217628.3.2880_9.peg, 1217628.3.262_7.peg, 1217628.3.263_8.peg, F915_RS20900, F915_RS12440, F915_RS10780, F915_RS17640, F915_RS18805, F915_RS18075, F915_RS14325, F915_RS06280, 1217628.3.3137_5_4.peg, 1217628.3.259_6.peg, F915_RS06265